Athaliana_plastid_Thylakoid_Reconstruction_ComplexFix_070224 (samseaver/RNASeq_Enzyme_Abundance): Cysteine and methionine metabolism
Organism: Arabidopsis thaliana
5 reactions and 3 genes.
The model file names no subsystems; reactions are grouped by the subsystem or pathway that their identifiers have in BiGG, VMH, KEGG or MetaCyc, so a group may be only a fragment of its pathway.

1. S-Methyl-5-thio-D-ribulose-1-phosphate hydro-lyase, EC 4.2.1.109
   methylthioribulose-1-phosphate -> 2,3-diketo5-methylthio-1-phosphopentane + H2O  (d0)
   Genes: AT5G53850

2. 2,3-diketo-5-methylthiopentyl-1-phosphate enolase, EC 3.1.3.77, 5.3.2.5
   2,3-diketo5-methylthio-1-phosphopentane <-> 2-Hydroxy-3-keto-5-methylthiopentenyl-1-phosphate  (d0)
   Genes: AT5G53850

3. 2-hydroxy-3-keto-5-methylthiopentenyl-1-phosphate phophatase, EC 3.1.3.77, 3.1.3.87
   H2O + 2-Hydroxy-3-keto-5-methylthiopentenyl-1-phosphate -> 1,2-dihydroxy-3-keto-5-methylthiopentene + Phosphate  (d0)
   Genes: AT5G53850

4. Beta-cystathionase, EC 4.4.1.8
   (2R)-2-azaniumyl-4-{[(2R)-2-azaniumyl-2-carboxylatoethyl]sulfanyl}butanoate + H2O -> NH3 + Pyruvate + Homocysteine  (d0)
   Genes: CBL [AT3G57050]

5. 5-Methyltetrahydrofolate:L-homocysteine S-methyltransferase, EC 2.1.1.13
   Homocysteine + 5-Methyltetrahydrofolate <-> L-Methionine + Tetrahydrofolate  (d0)
   Genes: MS3 [AT5G20980]